Pantothenate and CoA biosynthesis in Pseudohaemophilus parahaemolyticus
Subsystem of 735.10 (emmamglass/ProbioticsAndWomensHealth), a genome-scale metabolic model of Pseudohaemophilus parahaemolyticus. It holds 13 reactions and 13 genes.
The model file names no subsystems; reactions are grouped by the subsystem or pathway that their identifiers have in BiGG, VMH, KEGG or MetaCyc, so a group may be only a fragment of its pathway.
Gene identifiers with a prefix, such as hpaa:E5Q53_01400, appear to be sequence matches in KEGG and can belong to other species.

1. Acetolactate Synthase (rxn33164_c), EC 2.2.1.6
   2 Pyruvate + H+ => ALCTT + CO2  (cytosol)
   Genes: hpaa:E5Q53_01400 or hpaa:E5Q53_03050 or hpas:JL26_05320 or hpaa:E5Q53_01395

2. 2,3-Dihydroxy-3-Methylbutanoate:Nadp+ Oxidoreductase (Isomerizing) (rxn33637_c), EC 1.1.1.86
   NADPH + H+ + ALCTT <=> 2,3-Dihydroxy-isovalerate + NADP  (cytosol)
   Genes: hpaa:E5Q53_04325

3. 2,3-Dihydroxy-3-methylbutanoate hydro-lyase (rxn32553_c), EC 4.2.1.9
   2,3-Dihydroxy-isovalerate => H2O + 3-Methyl-2-oxobutanoate  (cytosol)
   Genes: hpaa:E5Q53_02285

4. ATP:pantothenate 4'-phosphotransferase (rxn02128_c), EC 2.7.1.33, 2.7.1.34
   Pantetheine + ATP <=> Phosphopantetheine + ADP + H+  (cytosol)
   Genes: hpaa:E5Q53_04775

5. Dephospho-CoA nucleotidohydrolase (rxn02176_c), EC 3.6.1.9
   H2O + Dephospho-CoA <=> AMP + 2 H+ + Phosphopantetheine  (cytosol)
   Genes: hpaa:E5Q53_00180

6. Pantetheine-Phosphate Adenylyltransferase (rxn32643_c), EC 2.7.7.3
   ATP + Phosphopantetheine => PPi + Dephospho-CoA  (cytosol)
   Genes: hpaa:E5Q53_01525

7. Dephospho-Coa Kinase (rxn33067_c), EC 2.7.1.24
   Dephospho-CoA + ATP => ADP + CoA + H+  (cytosol)
   Genes: hpaa:E5Q53_08665 or asu:Asuc_0609

8. ATP:pantothenate 4'-phosphotransferase (rxn03047_c), EC 2.7.1.33
   N-Pantothenoylcysteine + ATP <=> (R)-4'-Phosphopantothenoyl-L-cysteine + ADP + H+  (cytosol)
   Genes: hpaa:E5Q53_04775

9. N-[(R)-4'-Phosphopantothenoyl]-L-cysteine carboxy-lyase (rxn02341_c), EC 4.1.1.36
   (R)-4'-Phosphopantothenoyl-L-cysteine + H+ => CO2 + Phosphopantetheine  (cytosol)
   Genes: hpaa:E5Q53_06975

10. CoA:apo-[acyl-carrier-protein] pantetheinephosphotransferase (rxn06023_c), EC 2.7.8.-, 2.7.8.7
   apo-ACP + CoA <=> Adenosine 3-5-bisphosphate + ACP  (cytosol)
   Genes: hpaa:E5Q53_04275

11. ATP:pantothenate 4-phosphotransferase (R03018_c)
   H2O [cytosol] + ATP [cytosol] + PAN [extracellular] => ADP [cytosol] + Phosphate [cytosol] + H+ [cytosol] + PAN [cytosol]

12. ATP:pantothenate 4'-phosphotransferase (rxn12510_c), EC 2.7.1.33
   PAN + ATP <=> 4-phosphopantothenate + ADP + H+  (cytosol)
   Genes: hpaa:E5Q53_04775

13. (R)-4'-Phosphopantothenate:L-Cysteine Ligase (rxn09177_c), EC 6.3.2.5
   4-phosphopantothenate + CTP + L-Cysteine => PPi + CMP + 2 H+ + (R)-4'-Phosphopantothenoyl-L-cysteine  (cytosol)
   Genes: hpaa:E5Q53_06975

Genes: hpaa:E5Q53_01400, hpaa:E5Q53_03050, hpas:JL26_05320, hpaa:E5Q53_01395, hpaa:E5Q53_08665, asu:Asuc_0609, hpaa:E5Q53_04775, hpaa:E5Q53_00180, hpaa:E5Q53_04275, hpaa:E5Q53_01525, hpaa:E5Q53_06975, hpaa:E5Q53_04325, hpaa:E5Q53_02285